Cell Wall/Membrane/Envelope Metabolism in an organism or community that the file does not name
Subsystem of SRR9220031.asm1 (Gibbons-Lab/2021_microbiome_course_data), a genome-scale metabolic model of an organism or community that the file does not name. It holds 3 reactions and 2 genes.
The model file names no subsystems; reactions are grouped by the subsystem or pathway that their identifiers have in BiGG, VMH, KEGG or MetaCyc, so a group may be only a fragment of its pathway.

- N-Acetyl-D-glucosamine 1-phosphate + UTP + H+ → Diphosphate + UDP-N-acetyl-D-glucosamine in the cytosol. UDP-N-acetylglucosamine diphosphorylase, encoded by k141_55_11.
- Phosphoenolpyruvate + UDP-N-acetyl-D-glucosamine → Phosphate + UDP-N-acetyl-3-O-(1-carboxyvinyl)-D-glucosamine in the cytosol. UDP-N-acetylglucosamine 1-carboxyvinyltransferase, encoded by k141_39_24.
- Undecaprenyl-diphospho-N-acetylmuramoyl-L-alanyl-gamma-D-glutamyl-L-lysyl-D-alanyl-D-alanine + UDP-N-acetyl-D-glucosamine ⇌ Undecaprenyl-diphospho-N-acetylmuramoyl-(N-acetylglucosamine)-L-alanyl-gamma-D-glutamyl-L-lysyl-D-alanyl-D-alanine + UDP + H+ in the cytosol. UDP-N-acetylglucosamine-N-acetylmuramyl-(pentapeptide)pyrophosphoryl-undecaprenol N-acetylglucosamine transferase, no gene assigned.